Exchange/demand reaction in Campylobacter jejuni subsp jejuni 129 258
Subsystem of AGORA2 Campylobacter jejuni subsp jejuni 129 258, a genome-scale metabolic model of Campylobacter jejuni subsp jejuni 129 258, version 2.01. It holds 124 reactions and 107 genes.

1. Demand for ATP, Cytosolic (DM_atp_c_)
   ATP + Water => ADP + proton + hydrogenphosphate  (cytosol)
   MetaNetX MNXR892

2. DNA replication (dreplication)
   => DNA replication  (cytosol)
   Genes: unknown gene and (CJE1_RS05330 or WP_002868990.1) and CJE1_RS04955 and unknown genes and WP_002869274.1 and (WP_002854048.1 or CJE1_RS04610 or WP_002842868.1 or CJE1_RS01905) and CJE1_RS05325 and unknown genes and CJE1_RS06850 and CJE1_RS06345 and (WP_002868887.1 or CJE1_RS06445) and unknown genes and (WP_002869125.1 or CJE1_RS03715) and CJE1_RS05320 and CJE1_RS05155 and unknown genes and (WP_002869288.1 or CJE1_RS01585) and unknown gene

3. Protein biosynthesis (pbiosynthesis)
   => Protein biosynthesis  (cytosol)
   Genes: CJE1_RS01555 and unknown gene and CJE1_RS03600 and CJE1_RS01550 and CJE1_RS04915 and CJE1_RS00420 and CJE1_RS07075 and CJE1_RS00395 and CJE1_RS04400 and CJE1_RS07770 and CJE1_RS01515 and CJE1_RS03360 and CJE1_RS04885 and unknown gene and CJE1_RS06025 and CJE1_RS01560 and CJE1_RS06625 and CJE1_RS01475 and CJE1_RS07965 and CJE1_RS01490 and CJE1_RS03015 and (CJE1_RS07790 or WP_002857720.1) and CJE1_RS00780 and CJE1_RS01495 and CJE1_RS01565 and CJE1_RS07060 and CJE1_RS04095 and CJE1_RS02700 and CJE1_RS01535 and CJE1_RS04360 and CJE1_RS00950 and CJE1_RS07070 and CJE1_RS00485 and CJE1_RS04935 and CJE1_RS03870 and CJE1_RS07330 and CJE1_RS00885 and CJE1_RS01485 and CJE1_RS07510 and CJE1_RS03880 and CJE1_RS00390 and CJE1_RS05890 and CJE1_RS05525 and CJE1_RS06975 and CJE1_RS04615 and CJE1_RS01505 and CJE1_RS01985 and CJE1_RS03585 and CJE1_RS01545 and CJE1_RS07220 and CJE1_RS01525 and CJE1_RS07050 and CJE1_RS01530 and (CJE1_RS02825 or WP_002858852.1) and CJE1_RS01470 and CJE1_RS07945 and CJE1_RS00480 and CJE1_RS07065 and CJE1_RS01500 and CJE1_RS07490 and CJE1_RS01540 and CJE1_RS02705 and CJE1_RS01480 and CJE1_RS07480 and CJE1_RS01520 and CJE1_RS04185 and unknown gene and CJE1_RS04010 and CJE1_RS05235 and CJE1_RS07775 and CJE1_RS07485 and CJE1_RS04710 and CJE1_RS03010 and CJE1_RS07505 and CJE1_RS01510 and CJE1_RS04605 and CJE1_RS07455

4. RNA transcription (rtranscription)
   => RNA transcription  (cytosol)
   Genes: (CJE1_RS02140 or WP_002853451.1) and CJE1_RS06430 and unknown gene and CJE1_RS02940 and unknown genes and CJE1_RS04930 and CJE1_RS07380 and CJE1_RS07055 and (WP_002856541.1 or CJE1_RS05530) and CJE1_RS07500 and CJE1_RS04200 and CJE1_RS07495

Boundary reactions, cytosol, leaves the system: 4-Hydroxy-benzyl alcohol; 5-deoxyribose; 5-Methylthio-D-ribose; S-Adenosyl-4-methylthio-2-oxobutanoate; Sodium; Biotin; 5-Deoxyadenosine; KDO(2)-lipid IV(A) with laurate; [ThiS protein].

Boundary reactions, cytosol, both ways: 4,5-dihydroxy-2,3-pentanedione; Produced biomass; Sulfur; Thiocarboxy-[ThiS protein].

Boundary reactions, extracellular space, both ways: 2-Demethylmenaquinone 8; 7-Aminoclonazepam; chenodeoxycholate; Acetate; Acetaldehyde; Adenine; 2-Oxoglutarate; L-alanyl-L-aspartate; L-alanyl-L-glutamine; L-alanyl-L-glutamate; L-alanylglycine; L-alanyl-L-histidine; L-alanyl-L-leucine; L-alanyl-L-threonine; 7-Amino Nitrozepam; L-asparagine; arsenite; arsenate; L-aspartate; benzoate; Benzamide; calcium(2+); Cadmium; L-cysteinylglycine; Chloramphenicol; Cholate; Citrate; Chloride; Carbon dioxide; Co2+; Cu2+; L-cysteine; Clonazepam; deoxycholic acid; glycochenodeoxycholate; Dimethyl sulfide; Dimethyl sulfoxide; Ethanol; Fe2+; Fe3+; Ferrichrome; Fumarate; glycolaldehyde; glycocholate; L-glutamate; Glycine; Glycyl-L-asparagine; Glycyl-L-aspartate; Glycerol; Gly-Cys; Glycyl-L-glutamine; Glycyl-L-glutamate; Glycylleucine; Glycyl-L-methionine; Glycylphenylalanine; Glycylproline; Glycyl-L-tyrosine; proton; Water; Hg2+; L-isoleucine; potassium; D-lactate; L-lactate; L-leucine; L-lysine; L-malate; methanol; D-Methionine; L-methionine; L-methionyl-L-alanine; L-methionine-R-sulfoxide; L-Methionine Sulfoxide; magnesium; Mn2+; Menaquinone 8; Sodium; Nicotinate; Nicotinamide; Nitrosochloramphenicol; Ammonium; NMN; Nitrite; Nitrate; Nitrazepam, Benzalin, Neozepam; O2; Lead; p-Cresol; Protoheme; hydrogenphosphate; Pimelate; (R)-Pantothenate; Diphosphate; L-proline; Pyruvate; Riboflavin; L-serine; sulfate; Spermidine; Succinate; Taurine; taurocholate; taurochenodeoxycholate; Taurodeoxycholic acid; Thiamin; L-valine; Zinc.